Pathway: Fatty acid metabolism - Simkania negevensis
KEGG pathway sng01212
Organism: Simkania negevensis (Prokaryotes > Bacteria > Chlamydiota > Simkania)
Genes are placed on KEGG's reference pathway by orthology. The organism may not use every step.
Class: Pathway map

Fatty acid biosynthesis, elongation (module M00083, complete in this genome):
1. Acetyl-[acyl-carrier protein] + Malonyl-[acyl-carrier protein] => Acetoacetyl-[acp]. Acetyl-[acyl-carrier protein] + Malonyl-[acyl-carrier protein] <=> Acetoacetyl-[acp] + CO2 + Acyl-carrier protein (R04355, EC 2.3.1.179). Catalysed by 3-oxoacyl-[acyl-carrier-protein] synthase II: KAS1 (SNE_A17070).
2. Acetoacetyl-[acp] => (3R)-3-Hydroxybutanoyl-[acyl-carrier protein]. (3R)-3-Hydroxybutanoyl-[acyl-carrier protein] + NADP+ <=> Acetoacetyl-[acp] + NADPH + H+ (R04533, EC 1.1.1.100). Catalysed by 3-oxoacyl-[acyl-carrier protein] reductase: fabG-A (SNE_A08240), fabG-B (SNE_A10060).
3. (3R)-3-Hydroxybutanoyl-[acyl-carrier protein] => But-2-enoyl-[acyl-carrier protein]. (3R)-3-Hydroxybutanoyl-[acyl-carrier protein] <=> But-2-enoyl-[acyl-carrier protein] + H2O (R04428, EC 4.2.1.59). Catalysed by 3-hydroxyacyl-[acyl-carrier-protein] dehydratase: fabZ (SNE_A21400).
4. But-2-enoyl-[acyl-carrier protein] => Butyryl-[acp]. Butyryl-[acp] + NAD+ <=> But-2-enoyl-[acyl-carrier protein] + NADH + H+ (R04429, EC 1.3.1.9). Catalysed by enoyl-[acyl-carrier protein] reductase I: SNE_A10990. Alternatively: Butyryl-[acp] + NADP+ <=> But-2-enoyl-[acyl-carrier protein] + NADPH + H+ (R04430, EC 1.3.1.10). Catalysed by enoyl-[acyl-carrier protein] reductase I: SNE_A10990.
5. Butyryl-[acp] + Malonyl-[acyl-carrier protein] => 3-Oxohexanoyl-[acp]. Butyryl-[acp] + Malonyl-[acyl-carrier protein] <=> 3-Oxohexanoyl-[acp] + CO2 + Acyl-carrier protein (R04952, EC 2.3.1.179). Catalysed by 3-oxoacyl-[acyl-carrier-protein] synthase II: KAS1.
6. 3-Oxohexanoyl-[acp] => (3R)-3-Hydroxyhexanoyl-[acyl-carrier protein]. (3R)-3-Hydroxyhexanoyl-[acyl-carrier protein] + NADP+ <=> 3-Oxohexanoyl-[acp] + NADPH + H+ (R04953, EC 1.1.1.100). Catalysed by 3-oxoacyl-[acyl-carrier protein] reductase: fabG-A, fabG-B.
7. (3R)-3-Hydroxyhexanoyl-[acyl-carrier protein] => trans-Hex-2-enoyl-[acp]. (3R)-3-Hydroxyhexanoyl-[acyl-carrier protein] <=> trans-Hex-2-enoyl-[acp] + H2O (R04954, EC 4.2.1.59). Catalysed by 3-hydroxyacyl-[acyl-carrier-protein] dehydratase: fabZ.
8. trans-Hex-2-enoyl-[acp] => Hexanoyl-[acp]. Hexanoyl-[acp] + NAD+ <=> trans-Hex-2-enoyl-[acp] + NADH + H+ (R04955, EC 1.3.1.9). Catalysed by enoyl-[acyl-carrier protein] reductase I: SNE_A10990. Alternatively: Hexanoyl-[acp] + NADP+ <=> trans-Hex-2-enoyl-[acp] + NADPH + H+ (R04956, EC 1.3.1.10). Catalysed by enoyl-[acyl-carrier protein] reductase I: SNE_A10990.
9. Hexanoyl-[acp] + Malonyl-[acyl-carrier protein] => 3-Oxooctanoyl-[acp]. Hexanoyl-[acp] + Malonyl-[acyl-carrier protein] <=> 3-Oxooctanoyl-[acp] + CO2 + Acyl-carrier protein (R04957, EC 2.3.1.179). Catalysed by 3-oxoacyl-[acyl-carrier-protein] synthase II: KAS1.
10. 3-Oxooctanoyl-[acp] => (3R)-3-Hydroxyoctanoyl-[acyl-carrier protein]. (3R)-3-Hydroxyoctanoyl-[acyl-carrier protein] + NADP+ <=> 3-Oxooctanoyl-[acp] + NADPH + H+ (R04536, EC 1.1.1.100). Catalysed by 3-oxoacyl-[acyl-carrier protein] reductase: fabG-A, fabG-B.
11. (3R)-3-Hydroxyoctanoyl-[acyl-carrier protein] => trans-Oct-2-enoyl-[acp]. (3R)-3-Hydroxyoctanoyl-[acyl-carrier protein] <=> trans-Oct-2-enoyl-[acp] + H2O (R04537, EC 4.2.1.59). Catalysed by 3-hydroxyacyl-[acyl-carrier-protein] dehydratase: fabZ.
12. trans-Oct-2-enoyl-[acp] => Octanoyl-[acp]. Octanoyl-[acp] + NAD+ <=> trans-Oct-2-enoyl-[acp] + NADH + H+ (R04958, EC 1.3.1.9). Catalysed by enoyl-[acyl-carrier protein] reductase I: SNE_A10990. Alternatively: Octanoyl-[acp] + NADP+ <=> trans-Oct-2-enoyl-[acp] + NADPH + H+ (R04959, EC 1.3.1.10). Catalysed by enoyl-[acyl-carrier protein] reductase I: SNE_A10990.
13. Octanoyl-[acp] + Malonyl-[acyl-carrier protein] => 3-Oxodecanoyl-[acp]. Octanoyl-[acp] + Malonyl-[acyl-carrier protein] <=> 3-Oxodecanoyl-[acp] + CO2 + Acyl-carrier protein (R04960, EC 2.3.1.179). Catalysed by 3-oxoacyl-[acyl-carrier-protein] synthase II: KAS1.
14. 3-Oxodecanoyl-[acp] => (3R)-3-Hydroxydecanoyl-[acyl-carrier protein]. (3R)-3-Hydroxydecanoyl-[acyl-carrier protein] + NADP+ <=> 3-Oxodecanoyl-[acp] + NADPH (R04534, EC 1.1.1.100). Catalysed by 3-oxoacyl-[acyl-carrier protein] reductase: fabG-A, fabG-B.
15. (3R)-3-Hydroxydecanoyl-[acyl-carrier protein] => trans-Dec-2-enoyl-[acp]. (3R)-3-Hydroxydecanoyl-[acyl-carrier protein] <=> trans-Dec-2-enoyl-[acp] + H2O (R04535, EC 4.2.1.59). Catalysed by 3-hydroxyacyl-[acyl-carrier-protein] dehydratase: fabZ.
16. trans-Dec-2-enoyl-[acp] => Decanoyl-[acp]. Decanoyl-[acp] + NAD+ <=> trans-Dec-2-enoyl-[acp] + NADH + H+ (R04961, EC 1.3.1.9). Catalysed by enoyl-[acyl-carrier protein] reductase I: SNE_A10990. Alternatively: Decanoyl-[acp] + NADP+ <=> trans-Dec-2-enoyl-[acp] + NADPH + H+ (R04962, EC 1.3.1.10). Catalysed by enoyl-[acyl-carrier protein] reductase I: SNE_A10990.
17. Decanoyl-[acp] + Malonyl-[acyl-carrier protein] => 3-Oxododecanoyl-[acp]. Decanoyl-[acp] + Malonyl-[acyl-carrier protein] <=> 3-Oxododecanoyl-[acp] + CO2 + Acyl-carrier protein (R04963, EC 2.3.1.179). Catalysed by 3-oxoacyl-[acyl-carrier-protein] synthase II: KAS1.
18. 3-Oxododecanoyl-[acp] => (3R)-3-Hydroxydodecanoyl-[acyl-carrier protein]. (3R)-3-Hydroxydodecanoyl-[acyl-carrier protein] + NADP+ <=> 3-Oxododecanoyl-[acp] + NADPH + H+ (R04964, EC 1.1.1.100). Catalysed by 3-oxoacyl-[acyl-carrier protein] reductase: fabG-A, fabG-B.
19. (3R)-3-Hydroxydodecanoyl-[acyl-carrier protein] => trans-Dodec-2-enoyl-[acp]. (3R)-3-Hydroxydodecanoyl-[acyl-carrier protein] <=> trans-Dodec-2-enoyl-[acp] + H2O (R04965, EC 4.2.1.59). Catalysed by 3-hydroxyacyl-[acyl-carrier-protein] dehydratase: fabZ.
20. trans-Dodec-2-enoyl-[acp] => Dodecanoyl-[acyl-carrier protein]. Dodecanoyl-[acyl-carrier protein] + NAD+ <=> trans-Dodec-2-enoyl-[acp] + NADH + H+ (R04724, EC 1.3.1.9). Catalysed by enoyl-[acyl-carrier protein] reductase I: SNE_A10990. Alternatively: Dodecanoyl-[acyl-carrier protein] + NADP+ <=> trans-Dodec-2-enoyl-[acp] + NADPH + H+ (R04725, EC 1.3.1.10). Catalysed by enoyl-[acyl-carrier protein] reductase I: SNE_A10990.
21. Dodecanoyl-[acyl-carrier protein] + Malonyl-[acyl-carrier protein] => 3-Oxotetradecanoyl-[acp]. Dodecanoyl-[acyl-carrier protein] + Malonyl-[acyl-carrier protein] <=> 3-Oxotetradecanoyl-[acp] + CO2 + Acyl-carrier protein (R04726, EC 2.3.1.179). Catalysed by 3-oxoacyl-[acyl-carrier-protein] synthase II: KAS1.
22. 3-Oxotetradecanoyl-[acp] => (3R)-3-Hydroxytetradecanoyl-[acyl-carrier protein]. (3R)-3-Hydroxytetradecanoyl-[acyl-carrier protein] + NADP+ <=> 3-Oxotetradecanoyl-[acp] + NADPH + H+ (R04566, EC 1.1.1.100). Catalysed by 3-oxoacyl-[acyl-carrier protein] reductase: fabG-A, fabG-B.
23. (3R)-3-Hydroxytetradecanoyl-[acyl-carrier protein] => trans-Tetradec-2-enoyl-[acp]. (3R)-3-Hydroxytetradecanoyl-[acyl-carrier protein] <=> trans-Tetradec-2-enoyl-[acp] + H2O (R04568, EC 4.2.1.59). Catalysed by 3-hydroxyacyl-[acyl-carrier-protein] dehydratase: fabZ.
24. trans-Tetradec-2-enoyl-[acp] => Tetradecanoyl-[acp]. Tetradecanoyl-[acp] + NAD+ <=> trans-Tetradec-2-enoyl-[acp] + NADH + H+ (R04966, EC 1.3.1.9). Catalysed by enoyl-[acyl-carrier protein] reductase I: SNE_A10990. Alternatively: Tetradecanoyl-[acp] + NADP+ <=> trans-Tetradec-2-enoyl-[acp] + NADPH + H+ (R04967, EC 1.3.1.10). Catalysed by enoyl-[acyl-carrier protein] reductase I: SNE_A10990.
25. Tetradecanoyl-[acp] + Malonyl-[acyl-carrier protein] => 3-Oxohexadecanoyl-[acp]. Tetradecanoyl-[acp] + Malonyl-[acyl-carrier protein] <=> 3-Oxohexadecanoyl-[acp] + CO2 + Acyl-carrier protein (R04968, EC 2.3.1.179). Catalysed by 3-oxoacyl-[acyl-carrier-protein] synthase II: KAS1.
26. 3-Oxohexadecanoyl-[acp] => (3R)-3-Hydroxypalmitoyl-[acyl-carrier protein]. (3R)-3-Hydroxypalmitoyl-[acyl-carrier protein] + NADP+ <=> 3-Oxohexadecanoyl-[acp] + NADPH + H+ (R04543, EC 1.1.1.100). Catalysed by 3-oxoacyl-[acyl-carrier protein] reductase: fabG-A, fabG-B.
27. (3R)-3-Hydroxypalmitoyl-[acyl-carrier protein] => trans-Hexadec-2-enoyl-[acp]. (3R)-3-Hydroxypalmitoyl-[acyl-carrier protein] <=> trans-Hexadec-2-enoyl-[acp] + H2O (R04544, EC 4.2.1.59). Catalysed by 3-hydroxyacyl-[acyl-carrier-protein] dehydratase: fabZ.
28. trans-Hexadec-2-enoyl-[acp] => Hexadecanoyl-[acp]. Hexadecanoyl-[acp] + NAD+ <=> trans-Hexadec-2-enoyl-[acp] + NADH + H+ (R04969, EC 1.3.1.9). Catalysed by enoyl-[acyl-carrier protein] reductase I: SNE_A10990. Alternatively: Hexadecanoyl-[acp] + NADP+ <=> trans-Hexadec-2-enoyl-[acp] + NADPH + H+ (R04970, EC 1.3.1.10). Catalysed by enoyl-[acyl-carrier protein] reductase I: SNE_A10990.

Fatty acid biosynthesis, initiation (module M00082, complete in this genome):
1. Acetyl-CoA => Malonyl-CoA. ATP + Acetyl-CoA + HCO3- <=> ADP + Orthophosphate + Malonyl-CoA (R00742, EC 6.4.1.2). Catalysed by acetyl-CoA carboxylase, biotin carboxylase subunit: accC1 (SNE_A17430); acetyl-CoA carboxylase carboxyl transferase subunit alpha: accA (SNE_A08010); acetyl-CoA carboxylase carboxyl transferase subunit beta: accD (SNE_A04380); acetyl-CoA carboxylase biotin carboxyl carrier protein: accB (SNE_A17440).
2. Malonyl-CoA => Malonyl-[acyl-carrier protein]. Malonyl-CoA + Acyl-carrier protein <=> CoA + Malonyl-[acyl-carrier protein] (R01626, EC 2.3.1.39). Catalysed by [acyl-carrier-protein] S-malonyltransferase: fabD (SNE_A08230).
3. From the substrate of step 1: Acetyl-CoA => Acetyl-[acyl-carrier protein]. Reaction R01624. No gene is listed for this step.
4. Acetyl-[acyl-carrier protein] + Malonyl-[acyl-carrier protein] => Acetoacetyl-[acp]. Reaction R04355 (KAS1), as in step 1 of module M00083.
- Alternative to steps 3-4: Acetyl-CoA + Malonyl-[acyl-carrier protein] => Acetoacetyl-[acp]. Acetyl-CoA + Malonyl-[acyl-carrier protein] <=> Acetoacetyl-[acp] + CoA + CO2 (R10707, EC 2.3.1.180). Catalysed by 3-oxoacyl-[acyl-carrier-protein] synthase III: fabH (SNE_A08220).

Further reactions:
- Hexadecanoyl-[acp] => 3-Oxostearoyl-[acp]. Hexadecanoyl-[acp] + Malonyl-[acyl-carrier protein] <=> 3-Oxostearoyl-[acp] + Acyl-carrier protein + CO2 (R07762, EC 2.3.1.179). Catalysed by 3-oxoacyl-[acyl-carrier-protein] synthase II: KAS1.
- 3-Oxostearoyl-[acp] => (3R)-3-Hydroxyoctadecanoyl-[acyl-carrier protein]. 3-Oxostearoyl-[acp] + NADPH + H+ <=> (3R)-3-Hydroxyoctadecanoyl-[acyl-carrier protein] + NADP+ (R07763, EC 1.1.1.100). Catalysed by 3-oxoacyl-[acyl-carrier protein] reductase: fabG-A, fabG-B.
- (3R)-3-Hydroxyoctadecanoyl-[acyl-carrier protein] => (2E)-Octadecenoyl-[acp]. (3R)-3-Hydroxyoctadecanoyl-[acyl-carrier protein] <=> (2E)-Octadecenoyl-[acp] + H2O (R07764, EC 2.3.1.-, 4.2.1.-). Catalysed by 3-hydroxyacyl-[acyl-carrier-protein] dehydratase: fabZ.
- (2E)-Octadecenoyl-[acp] => Octadecanoyl-[acyl-carrier protein]. (2E)-Octadecenoyl-[acp] + NADH + H+ <=> Octadecanoyl-[acyl-carrier protein] + NAD+ (R07765, EC 1.3.1.9). Catalysed by enoyl-[acyl-carrier protein] reductase I: SNE_A10990.
- Links Stearoyl-CoA and Oleoyl-CoA. Stearoyl-CoA + 2 Ferrocytochrome b5 + Oxygen + 2 H+ <=> Oleoyl-CoA + 2 Ferricytochrome b5 + 2 H2O (R02222, EC 1.14.19.1). Catalysed by stearoyl-CoA desaturase (Delta-9 desaturase): SNE_A08280.

Modules complete in this genome:
- Fatty acid biosynthesis, initiation (M00082)
- Fatty acid biosynthesis, elongation (M00083)
